bin45.mdl (vicru93/Community-scale-metabolic-modelling-in-AD): Methane metabolism
Organism: an organism or community that the file does not name
8 reactions and 12 genes.
The model file names no subsystems; reactions are grouped by the subsystem or pathway that their identifiers have in BiGG, VMH, KEGG or MetaCyc, so a group may be only a fragment of its pathway.

1. Coenzyme B:coenzyme M:methanophenazine oxidoreductase (rxn03126_c0), EC 1.8.98.1
   H+ + CoM-S-S-CoB + Dihydromethanophenazine ⇌ CoM + HTP + Methanophenazine  (cytosol)
   Genes: bin45_IDBA_re-assembly_contigs.fa_assembly.RAST.CDS.1903_mRNA and bin45_IDBA_re-assembly_contigs.fa_assembly.RAST.CDS.1903

2. (2S)-lactyl-2-diphospho-5'-guanosine:7,8-didemethyl-8-hydroxy-5-deazariboflavin lactylphosphotransferase (rxn16235_c0), EC 2.7.8.28
   7,8-didemethyl-8-hydroxy-5-deazariboflavin + lactyl-(2)-diphospho-(5')-guanosine → H+ + GMP + 10-[(2S,3S,4R)-5-{[(1S)-1-carboxylatoethyl phosphonato]oxy}-2,3,4-trihydroxypentyl]-8-hydroxy- 2,4-dioxo-2H,3H,4H,10H-pyrimido[4,5-b]quinolin-3-ide  (cytosol)
   Genes: bin45_IDBA_re-assembly_contigs.fa_assembly.RAST.CDS.710 and bin45_IDBA_re-assembly_contigs.fa_assembly.RAST.CDS.710_mRNA

3. L-glutamate:coenzyme F420-0 ligase (GDP-forming) (rxn16236_c0), EC 6.3.2.31
   L-Glutamate + GTP + 10-[(2S,3S,4R)-5-{[(1S)-1-carboxylatoethyl phosphonato]oxy}-2,3,4-trihydroxypentyl]-8-hydroxy- 2,4-dioxo-2H,3H,4H,10H-pyrimido[4,5-b]quinolin-3-ide → Phosphate + GDP + H+ + Coenzyme F420-1  (cytosol)
   Genes: bin45_IDBA_re-assembly_contigs.fa_assembly.RAST.CDS.709

4. L-glutamate:coenzyme F420-1 ligase (GDP-forming) (rxn16237_c0), EC 6.3.2.34
   L-Glutamate + GTP + Coenzyme F420-1 → Phosphate + GDP + H+ + Coenzyme F420  (cytosol)
   Genes: bin45_IDBA_re-assembly_contigs.fa_assembly.RAST.CDS.709

5. S-(hydroxymethyl)glutathione synthase (rxn04791_c0), EC 4.4.1.22
   GSH + Formaldehyde ⇌ S-(Hydroxymethyl)glutathione  (cytosol)

6. ATP:D-fructose-6-phosphate 1-phosphotransferase (rxn00545_c0), EC 2.7.1.11
   ATP + D-fructose-6-phosphate → ADP + H+ + D-fructose-1,6-bisphosphate  (cytosol)
   Genes: bin45_IDBA_re-assembly_contigs.fa_assembly.RAST.CDS.1203_mRNA and bin45_IDBA_re-assembly_contigs.fa_assembly.RAST.CDS.358 and bin45_IDBA_re-assembly_contigs.fa_assembly.RAST.CDS.358_mRNA and bin45_IDBA_re-assembly_contigs.fa_assembly.RAST.CDS.1203

7. D-Fructose-1,6-bisphosphate 1-phosphohydrolase (rxn00549_c0), EC 3.1.3.11
   H2O + D-fructose-1,6-bisphosphate → Phosphate + D-fructose-6-phosphate  (cytosol)
   Genes: bin45_IDBA_re-assembly_contigs.fa_assembly.RAST.CDS.25

8. D-fructose-1,6-bisphosphate D-glyceraldehyde-3-phosphate-lyase (glycerone-phosphate-forming) (rxn00786_c0), EC 4.1.2.13
   D-fructose-1,6-bisphosphate ⇌ Glycerone-phosphate + Glyceraldehyde3-phosphate  (cytosol)
   Genes: bin45_IDBA_re-assembly_contigs.fa_assembly.RAST.CDS.3_mRNA and bin45_IDBA_re-assembly_contigs.fa_assembly.RAST.CDS.3